Others in Escherichia coli KTE82
Subsystem of AGORA2 Escherichia coli KTE82, a genome-scale metabolic model of Escherichia coli KTE82, version 2.01. It holds 5 reactions and 7 genes.

1. Carnityl-CoA dehydratse (CRNCDH), EC 4.2.1.149
   L-Carnitinyl-CoA ⇌ crotonobetainyl-CoA + Water  (cytosol)
   Genes: WGM_RS24315 or WP_000004399.1

2. 2,3-dihydroxybenzoate adenylate synthase (DHBS), EC 2.7.7.58
   2,3-Dihydroxybenzoate + ATP + proton → (2,3-Dihydroxybenzoyl)adenylate + Diphosphate  (cytosol)
   Genes: WGM_RS21155

3. NADPH protein-disulfide oxidoreductase (PRODTHLOX)
   Nicotinamide adenine dinucleotide phosphate + Protein dithiol ⇌ proton + Nicotinamide adenine dinucleotide phosphate - reduced + Protein disulfide  (cytosol)
   Genes: WGM_RS02270

4. triphosphoribosyl-dephospho-CoA synthase (TPRDPCOAS)
   ATP + Dephospho-CoA + proton ⇌ Adenine + 2-(5-triphosphoribosyl)-3-dephospho-CoA  (cytosol)
   Genes: WGM_RS10420 or WP_001295473.1

5. Peptide-methionine thioredoxin-disulfide S-oxidoreductase (TRDOXOX)
   Water + Peptide-L-methionine + Oxidized thioredoxin ⇌ Peptide-L-methionine (R)-S-oxide + Reduced thioredoxin  (cytosol)
   Genes: WGM_RS14805